Biotin metabolism in Helicobacter pylori GAMchJs114i
Subsystem of AGORA2 Helicobacter pylori GAMchJs114i, a genome-scale metabolic model of Helicobacter pylori GAMchJs114i, version 2.01. It holds 8 reactions and 7 genes.
Reactions are grouped by the subsystem they have in other AGORA2 strains.

- L-alanine + H+ + Pimeloyl-CoA <-> 8-Amino-7-oxononanoate + CO2 + CoA in the cytoplasm. 8-amino-7-oxononanoate synthase (EC 2.3.1.47), no gene assigned.
- 8-Amino-7-oxononanoate + S-Adenosyl-L-methionine <-> S-Adenosyl-4-methylthio-2-oxobutanoate + 7,8-Diaminononanoate in the cytoplasm. adenosylmethionine-8-amino-7-oxononanoate transaminase (EC 2.6.1.62), encoded by 1159060.3.390.peg.
- ATP + CO2 + 7,8-Diaminononanoate -> ADP + Dethiobiotin + 3 H+ + phosphate in the cytoplasm. dethiobiotin synthase (EC 6.3.3.3), encoded by 1159060.3.709.peg.
- S-Adenosyl-L-methionine + Dethiobiotin + Sulfur -> Biotin + 5-Deoxyadenosine + H+ + L-methionine in the cytoplasm. Biotin synthase (EC 2.8.1.6), encoded by 1159060.3.1154.peg.
- d-biotin d-sulfoxide + H+ + NADH -> Biotin + H2O + NAD+ in the cytoplasm. Biotin sulfoxide reductase (EC 1.-.-.-), encoded by HMPREF1432_RS03295.
- d-biotin d-sulfoxide + H+ + NADPH -> Biotin + H2O + NADP+ in the cytoplasm. Biotin sulfoxide reductase (EC 1.-.-.-), encoded by HMPREF1432_RS03295.
- Holocarboxylase (biotin covalent bound to Lys residue of apoC) + ATP + Bicarbonate -> ADP + Carboxybiotin-carboxyl-carrier protein + H+ + phosphate in the cytoplasm. biotin-carboxyl-carrier-protein:carbon-dioxide ligase (ADP-forming), encoded by unknown gene and HMPREF1432_RS04895 and HMPREF1432_RS04900 and unknown gene.
- S-Adenosyl-L-methionine + Malonyl-CoA -> S-Adenosyl-L-homocysteine + Malonyl-CoA methyl ester in the cytoplasm. Malonyl-CoA methyltransferase BioC (EC 2.1.1.197), encoded by 1159060.3.1138_2.peg.

Genes: 1159060.3.390.peg, HMPREF1432_RS03295, HMPREF1432_RS04895, HMPREF1432_RS04900, 1159060.3.1154.peg, 1159060.3.709.peg, 1159060.3.1138_2.peg